One subsystem of MD3 (SystemsBioinformatics/pub-data), a genome-scale metabolic model of an organism or community that the file does not name: 12 reactions and 14 genes.

1. Aspartate-semialdehyde dehydrogenase, EC 1.2.1.11
   L-Aspartate 4-semialdehyde + NADP+ + Phosphate <=> 4-Phospho-L-aspartate + H+ + NADPH  (cytosol)
   Genes: BP1484

2. Aspartate kinase, EC 2.7.2.4
   L-Aspartate + ATP <=> 4-Phospho-L-aspartate + ADP  (cytosol)
   Genes: BP1913

3. Dihydrodipicolinate synthase
   L-Aspartate 4-semialdehyde + Pyruvate => 2,3-Dihydrodipicolinate + 2 H2O + H+  (cytosol)
   Genes: BP1570

4. Dihydrodipicolinate reductase (NADPH), EC 1.3.1.26
   2,3-Dihydrodipicolinate + H+ + NADPH => NADP+ + 2,3,4,5-Tetrahydrodipicolinate  (cytosol)
   Genes: BP2509

5. Tetrahydrodipicolinate succinylase, EC 2.3.1.117
   H2O + Succinyl-CoA + 2,3,4,5-Tetrahydrodipicolinate => CoA + N-Succinyl-2-L-amino-6-oxoheptanedioate  (cytosol)
   Genes: BP1764

6. Succinyldiaminopimelate transaminase, EC 2.6.1.17
   2-Oxoglutarate + N-Succinyl-LL-2,6-diaminoheptanedioate <=> L-Glutamate + N-Succinyl-2-L-amino-6-oxoheptanedioate  (cytosol)
   Genes: BP1977 or BP0451 or BP0945

7. Succinyl-diaminopimelate desuccinylase, EC 3.5.1.18
   H2O + N-Succinyl-LL-2,6-diaminoheptanedioate => LL-2,6-Diaminoheptanedioate + Succinate  (cytosol)
   Genes: BP1763

8. Diaminopimelate epimerase, EC 5.1.1.7
   LL-2,6-Diaminoheptanedioate <=> Meso-2,6-Diaminoheptanedioate  (cytosol)
   Genes: BP3074

9. Diaminopimelate decarboxylase, EC 4.1.1.20
   Meso-2,6-Diaminoheptanedioate + H+ => CO2 + L-Lysine  (cytosol)
   Genes: BP3653

10. L-allo-Threonine Aldolase
   L-Allo-threonine => Acetaldehyde + Glycine  (cytosol)
   Genes: BP2407 or BP2952

11. Threonine synthase, EC 4.2.3.1
   H2O + O-Phospho-L-homoserine => Phosphate + L-Threonine  (cytosol)
   Genes: BP2783

12. Threonine aldolase, EC 4.1.2.48, 4.1.2.5
   L-Threonine => Acetaldehyde + Glycine  (cytosol)
   Genes: BP2407 or BP2952

Genes: BP1484, BP1913, BP3653, BP3074, BP2509, BP1570, BP1763, BP1977, BP0451, BP0945, BP1764, BP2407, BP2952, BP2783

Subsystem: Threonine and Lysine Metabolism